450746.0 (lanl/friendlyNets): Amino sugar and nucleotide sugar metabolism
Organism: Coprobacillus sp. 8_1_38FAA
13 reactions and 11 genes.
The model file names no subsystems; reactions are grouped by the subsystem or pathway that their identifiers have in BiGG, VMH, KEGG or MetaCyc, so a group may be only a fragment of its pathway.

reaction | equation | compartment | EC | gene rule | PMID
rxn00827_c0: CTP:N-acetylneuraminate cytidylyltransferase | Neu5Ac + CTP -> CMP-N-acetylneuraminate + PPi + H+ | cytosol | 2.7.7.43 | WP_118433027.1 | -
rxn01484_c0: N-Acetyl-D-glucosamine-6-phosphate amidohydrolase | N-Acetyl-D-glucosamine 6-phosphate + H2O <-> Acetate + D-Glucosamine phosphate | cytosol | 3.5.1.25 | WP_118434115.1 | -
rxn00552_c0: D-glucosamine-6-phosphate aminohydrolase (ketol isomerizing) | H2O + D-Glucosamine phosphate -> NH3 + D-fructose-6-phosphate | cytosol | 3.5.99.6 | WP_118432189.1 | -
rxn01485_c0: D-Glucosamine 1-phosphate 1,6-phosphomutase | D-Glucosamine1-phosphate <-> D-Glucosamine phosphate | cytosol | 5.4.2.10 | WP_118432726.1 | -
rxn01951_c0: ATP:N-acyl-D-mannosamine 6-phosphotransferase | N-Acetyl-D-mannosamine + ATP -> N-Acetylmannosamine 6-phosphate + ADP + H+ | cytosol | 2.7.1.60 | WP_118432909.1 | -
rxn01506_c0: N-Acetyl-D-glucosamine 6-phosphate 2-epimerase | N-Acetyl-D-glucosamine 6-phosphate <-> N-Acetylmannosamine 6-phosphate | cytosol | 5.1.3.9 | WP_118433031.1 | -
rxn02285_c0: UDP-N-acetylmuramate:NADP+ oxidoreductase | NADP + UDP-MurNAc <-> UDP-N-acetylglucosamine enolpyruvate + NADPH + H+ | cytosol | 1.1.1.158, 1.3.1.98 | WP_118431606.1 | -
rxn00016_c0: chitobiose N-acetylglucosaminohydrolase | Chitobiose + H2O -> 2 N-Acetyl-D-glucosamine | cytosol | 3.2.1.52 | WP_118433072.1 | -
rxn03638_c0: Acetyl-CoA:D-glucosamine-1-phosphate N-acetyltransferase | D-Glucosamine1-phosphate + Acetyl-CoA -> N-Acetyl-D-glucosamine1-phosphate + CoA + H+ | cytosol | 2.3.1.157 | (WP_118432623.1 or WP_118433588.1) and WP_118432623.1 | -
rxn00293_c0: UTP:N-acetyl-alpha-D-glucosamine-1-phosphate uridylyltransferase | UTP + N-Acetyl-D-glucosamine1-phosphate -> PPi + UDP-N-acetylglucosamine | cytosol | 2.7.7.23 | (WP_118432623.1 or WP_118433588.1) and WP_118432623.1 | -
rxn00461_c0: Phosphoenolpyruvate:UDP-N-acetyl-D-glucosamine 1-carboxyvinyl-transferase | UDP-N-acetylglucosamine + Phosphoenolpyruvate -> Phosphate + UDP-N-acetylglucosamine enolpyruvate | cytosol | 2.5.1.7 | WP_118433375.1 | -
rxn00295_c0: UDP-N-acetyl-D-glucosamine 4-epimerase | UDP-N-acetylglucosamine -> UDP-N-acetyl-D-galactosamine | cytosol | 5.1.3.2, 5.1.3.7 | - | -
rxn00297_c0: UDP-N-acetyl-D-glucosamine 2-epimerase | UDP-N-acetylglucosamine -> UDP-N-acetyl-D-mannosamine | cytosol | 5.1.3.14 | - | -

Genes: WP_118433027.1, WP_118434115.1, WP_118432909.1, WP_118432189.1, WP_118433031.1, WP_118431606.1, WP_118433375.1, WP_118433072.1, WP_118432623.1, WP_118433588.1, WP_118432726.1